One subsystem of AGORA2 Leuconostoc citreum LBAE C11, a genome-scale metabolic model of Leuconostoc citreum LBAE C11, version 2.01: 18 reactions and 16 genes.
Reactions are grouped by the subsystem they have in other AGORA2 strains.

1. 5-deoxyadenosine nuclosidase
   5-Deoxyadenosine + H2O -> 5-deoxyribose + Adenine  (cytoplasm)

2. acetylornithine transaminase, EC 2.6.1.11
   N(2)-acetyl-L-ornithine + 2-Oxoglutarate <-> 2-acetamido-5-oxopentanoate + L-glutamate  (cytoplasm)
   Genes: LEUCOC11_RS04605
   MetaNetX MNXR30610

3. glutamate 5-kinase, EC 2.7.2.11
   ATP + L-glutamate -> ADP + L-Glutamate 5-phosphate  (cytoplasm)
   Genes: LEUCOC11_RS01450
   MetaNetX MNXR32778

4. Glutamate-5-semialdehyde dehydrogenase, reversible, EC 1.2.1.41
   L-Glutamate 5-phosphate + H+ + NADPH <-> L-Glutamate 5-semialdehyde + NADP+ + phosphate  (cytoplasm)
   Genes: LEUCOC11_RS01445
   MetaNetX MNXR2454

5. ornithine transacetylase, EC 2.3.1.35
   N(2)-acetyl-L-ornithine + L-glutamate <-> N-acetyl-L-glutamate(2-) + Ornithine  (cytoplasm)
   Genes: LEUCOC11_RS04595
   MetaNetX MNXR32051

6. acetylglutamate kinase, EC 2.7.2.8
   N-acetyl-L-glutamate(2-) + ATP -> N-acetyl-L-gamma-glutamyl phosphate(3-) + ADP  (cytoplasm)
   Genes: LEUCOC11_RS04600
   MetaNetX MNXR382

7. amidase, EC 3.5.1.4
   4-Guanidinobutanamide + H2O -> 4-Guanidinobutanoate + Ammonium  (cytoplasm)
   Genes: LEUCOC11_RS08850
   MetaNetX MNXR81677

8. amidase, EC 3.5.1.4
   H2O + 2-Phenylacetamide -> Ammonium + phenylacetate  (cytoplasm)
   Genes: LEUCOC11_RS08850
   MetaNetX MNXR81678

9. amidase, EC 3.5.1.4
   Acetamide + H2O -> Acetate + Ammonium  (cytoplasm)
   Genes: LEUCOC11_RS08850
   MetaNetX MNXR81680

10. amidase, EC 3.5.1.4
   Acrylamide + H2O -> acrylate + Ammonium  (cytoplasm)
   Genes: LEUCOC11_RS08850
   MetaNetX MNXR81681

11. Arginine deiminase, EC 3.5.3.6
   L-arginine + H2O -> L-citrulline + Ammonium  (cytoplasm)
   Genes: LEUCOC11_RS04530
   MetaNetX MNXR81722

12. Carbamate kinase, EC 2.7.2.2
   ATP + CO2 + Ammonium <-> ADP + Carbamoyl phosphate + 2 H+  (cytoplasm)
   Genes: LEUCOC11_RS04515
   MetaNetX MNXR81878

13. L-Erythro-4-Hydroxyglutamate:2-Oxoglutarate Aminotransferase, EC 2.6.1.1
   2-Oxoglutarate + erythro-4-hydroxy-L-glutamate(1-) -> 4-hydroxy-2-oxoglutarate(2-) + L-glutamate  (cytoplasm)
   Genes: LEUCOC11_RS00435 or LEUCOC11_RS03260 or LEUCOC11_RS07495 or LEUCOC11_RS00020 or LEUCOC11_RS00460
   MetaNetX MNXR33771

14. methylthioadenosine nucleosidase, EC 3.2.2.16
   5-Methylthioadenosine + H2O -> 5-Methylthio-D-ribose + Adenine  (cytoplasm)
   Genes: LEUCOC11_RS05750 and LEUCOC11_RS05750
   MetaNetX MNXR3638

15. L-ProlineNADP+ 5-oxidoreductase, EC 1.5.1.2
   NADP+ + L-proline <-> 1-Pyrroline-5-carboxylate + 2 H+ + NADPH  (cytoplasm)
   Genes: LEUCOC11_RS01845
   MetaNetX MNXR7299

16. L-ProlineNAD+ 5-Oxidoreductase, EC 1.5.1.2, 1.5.99.8
   NAD+ + L-proline -> 1-Pyrroline-5-carboxylate + 2 H+ + NADH  (cytoplasm)
   Genes: LEUCOC11_RS01845
   Rhea 14108; KEGG R01248; MetaNetX MNXR102303

17. Spermidine acetyltransferase, EC 2.3.1.57
   Acetyl-CoA + Spermidine -> N(1)-acetylspermidinium(2+) + CoA + H+  (cytoplasm)
   Genes: LEUCOC11_RS03560
   MetaNetX MNXR104491

18. Spermidine acetyltransferase (N8), EC 2.3.1.57, 2.6.1.29
   Acetyl-CoA + Spermidine -> CoA + H+ + N(8)-acetylspermidinium(2+)  (cytoplasm)
   Genes: LEUCOC11_RS03560
   MetaNetX MNXR104492

Genes: LEUCOC11_RS04600, LEUCOC11_RS04605, LEUCOC11_RS08850, LEUCOC11_RS04530, LEUCOC11_RS04515, LEUCOC11_RS00435, LEUCOC11_RS03260, LEUCOC11_RS07495, LEUCOC11_RS00020, LEUCOC11_RS00460, LEUCOC11_RS01445, LEUCOC11_RS01450, LEUCOC11_RS05750, LEUCOC11_RS04595, LEUCOC11_RS01845, LEUCOC11_RS03560

Subsystem: Arginine and proline metabolism